Alanine, aspartate and glutamate metabolism - Serratia sp. FGI94
KEGG pathway smaf00250
Organism: Serratia sp. FGI94 (Prokaryotes > Bacteria > Enterobacteria > Serratia)
Genes are placed on KEGG's reference pathway by orthology. The organism may not use every step.
Class: Metabolism > Amino acid metabolism

GABA (gamma-Aminobutyrate) shunt (module M00027, partly present):
(1) L-Glutamate => 4-Aminobutanoate. Reaction R00261. No gene is listed for this step.
(2) 4-Aminobutanoate <=> Succinate semialdehyde. 4-Aminobutanoate + 2-Oxoglutarate <=> Succinate semialdehyde + L-Glutamate (R01648, EC 2.6.1.19). Catalysed by 4-aminobutyrate aminotransferase: D781_4034.
(3) Succinate semialdehyde => Succinate. Succinate semialdehyde + NAD+ + H2O <=> Succinate + NADH + H+ (R00713, EC 1.2.1.16). Catalysed by succinate-semialdehyde dehydrogenase / glutarate-semialdehyde dehydrogenase: D781_2242, D781_4033. Alternatively: Succinate semialdehyde + NADP+ + H2O <=> Succinate + NADPH + H+ (R00714, EC 1.2.1.16, 1.2.1.79). Catalysed by succinate-semialdehyde dehydrogenase / glutarate-semialdehyde dehydrogenase: D781_2242, D781_4033.

Further reactions:
* L-Glutamate <=> Ammonia + 2-Oxoglutarate. L-Glutamate + NAD+ + H2O <=> 2-Oxoglutarate + Ammonia + NADH + H+ (R00243, EC 1.4.1.3). Catalysed by glutamate dehydrogenase (NAD(P)+): D781_1032.
* L-Glutamate <=> Ammonia + 2-Oxoglutarate. L-Glutamate + NADP+ + H2O <=> 2-Oxoglutarate + Ammonia + NADPH + H+ (R00248, EC 1.4.1.13, 1.4.1.3, 1.4.1.4). Catalysed by glutamate dehydrogenase (NAD(P)+): D781_1032; glutamate dehydrogenase (NADP+): D781_4386; glutamate synthase (NADPH) large chain: D781_4079; glutamate synthase (NADPH) small chain: D781_4080.
* L-Glutamine + 2-Oxoglutarate => L-Glutamate. 2 L-Glutamate + NADP+ <=> L-Glutamine + 2-Oxoglutarate + NADPH + H+ (R00114, EC 1.4.1.13). Catalysed by glutamate synthase (NADPH) large chain: D781_4079; glutamate synthase (NADPH) small chain: D781_4080.
* L-Glutamate => L-Glutamine. ATP + L-Glutamate + Ammonia <=> ADP + Orthophosphate + L-Glutamine (R00253, EC 6.3.1.2). Catalysed by glutamine synthetase: D781_4543.
* L-Glutamine => Ammonia + L-Glutamate. L-Glutamine + H2O <=> L-Glutamate + Ammonia (R00256, EC 3.5.1.2, 6.3.5.5). Catalysed by glutaminase: D781_3780; carbamoyl-phosphate synthase large subunit: D781_0657; carbamoyl-phosphate synthase small subunit: D781_0656.
* L-Glutamine => Carbamoyl phosphate. 2 ATP + L-Glutamine + HCO3- + H2O <=> 2 ADP + Orthophosphate + L-Glutamate + Carbamoyl phosphate (R00575, EC 6.3.5.5). Catalysed by carbamoyl-phosphate synthase large subunit: D781_0657; carbamoyl-phosphate synthase small subunit: D781_0656.
* 2-Oxoglutaramate => 2-Oxoglutarate. 2-Oxoglutaramate + H2O <=> 2-Oxoglutarate + Ammonia (R00269, EC 3.5.1.3). Catalysed by omega-amidase: D781_0890.
* L-Glutamine => D-Glucosamine 6-phosphate. L-Glutamine + D-Fructose 6-phosphate <=> L-Glutamate + D-Glucosamine 6-phosphate (R00768, EC 2.6.1.16). Catalysed by glutamine---fructose-6-phosphate transaminase (isomerizing): D781_4590.
* L-Glutamine => 5-Phosphoribosylamine. 5-Phosphoribosylamine + Diphosphate + L-Glutamate <=> L-Glutamine + 5-Phospho-alpha-D-ribose 1-diphosphate + H2O (R01072, EC 2.4.2.14). Catalysed by amidophosphoribosyltransferase: D781_3125.
* (S)-1-Pyrroline-5-carboxylate <=> L-Glutamate. (S)-1-Pyrroline-5-carboxylate + NAD+ + 2 H2O <=> L-Glutamate + NADH + H+ (R00707, EC 1.2.1.88). Catalysed by RHH-type transcriptional regulator, proline utilization regulon repressor / proline dehydrogenase / delta 1-pyrroline-5-carboxylate dehydrogenase: D781_2699.
* (S)-1-Pyrroline-5-carboxylate <=> L-Glutamate. (S)-1-Pyrroline-5-carboxylate + NADP+ + 2 H2O <=> L-Glutamate + NADPH + H+ (R00708, EC 1.2.1.88). Catalysed by RHH-type transcriptional regulator, proline utilization regulon repressor / proline dehydrogenase / delta 1-pyrroline-5-carboxylate dehydrogenase: D781_2699.
* L-Alanine <=> Pyruvate. L-Alanine + 2-Oxoglutarate <=> Pyruvate + L-Glutamate (R00258, EC 2.6.1.2). Catalysed by alanine-synthesizing transaminase: D781_3100.
* 2-Oxosuccinamate => Oxaloacetate. 2-Oxosuccinamate + H2O <=> Oxaloacetate + Ammonia (R00348, EC 3.5.1.3). Catalysed by omega-amidase: D781_0890.
* L-Aspartate <=> Oxaloacetate. L-Aspartate + 2-Oxoglutarate <=> Oxaloacetate + L-Glutamate (R00355, EC 2.6.1.1). Catalysed by aspartate aminotransferase: D781_1635.
* L-Aspartate => Oxaloacetate. L-Aspartate + H2O + Oxygen <=> Oxaloacetate + Ammonia + Hydrogen peroxide (R00357, EC 1.4.3.16). Catalysed by L-aspartate oxidase: D781_3414.
* L-Aspartate => L-Asparagine. ATP + L-Aspartate + Ammonia <=> AMP + Diphosphate + L-Asparagine (R00483, EC 6.3.1.1). Catalysed by aspartate--ammonia ligase: D781_4575.
* L-Asparagine => L-Aspartate. L-Asparagine + H2O <=> L-Aspartate + Ammonia (R00485, EC 3.5.1.1). Catalysed by L-asparaginase: D781_1611, D781_2471; L-asparaginase / beta-aspartyl-peptidase: D781_1459.
* L-Aspartate => Fumarate. L-Aspartate <=> Fumarate + Ammonia (R00490, EC 4.3.1.1). Catalysed by aspartate ammonia-lyase: D781_0305.
* L-Aspartate <=> L-Asparagine. ATP + L-Aspartate + L-Glutamine + H2O <=> AMP + Diphosphate + L-Asparagine + L-Glutamate (R00578, EC 6.3.5.4). Catalysed by asparagine synthase (glutamine-hydrolysing): D781_1147.
* L-Aspartate => N6-(1,2-Dicarboxyethyl)-AMP. GTP + IMP + L-Aspartate <=> GDP + Orthophosphate + N6-(1,2-Dicarboxyethyl)-AMP (R01135, EC 6.3.4.4). Catalysed by adenylosuccinate synthase: D781_0339.
* N6-(1,2-Dicarboxyethyl)-AMP => Fumarate. N6-(1,2-Dicarboxyethyl)-AMP <=> Fumarate + AMP (R01083, EC 4.3.2.2). Catalysed by adenylosuccinate lyase: D781_1860.
* L-Aspartate => N-Carbamoyl-L-aspartate. Carbamoyl phosphate + L-Aspartate <=> Orthophosphate + N-Carbamoyl-L-aspartate (R01397, EC 2.1.3.2). Catalysed by aspartate carbamoyltransferase catalytic subunit: D781_0460; aspartate carbamoyltransferase regulatory subunit: D781_0459.
* L-Aspartate => N-(L-Arginino)succinate. ATP + L-Citrulline + L-Aspartate <=> AMP + Diphosphate + N-(L-Arginino)succinate (R01954, EC 6.3.4.5). Catalysed by argininosuccinate synthase: D781_4444.
* N-(L-Arginino)succinate => Fumarate. N-(L-Arginino)succinate <=> Fumarate + L-Arginine (R01086, EC 4.3.2.1). Catalysed by argininosuccinate lyase: D781_0293, D781_4443.

Compounds on the reference map, across all species:
Ammonia; Pyruvate; L-Glutamate; 2-Oxoglutarate; Oxaloacetate; L-Alanine; Succinate; L-Aspartate; L-Glutamine; Fumarate; L-Asparagine; Citrate; Carbamoyl phosphate; Succinate semialdehyde; 4-Aminobutanoate; D-Glucosamine 6-phosphate; D-Aspartate; N-Carbamoyl-L-aspartate; 2-Oxoglutaramate; N-Acetyl-L-aspartate; 2-Oxosuccinamate; 5-Phosphoribosylamine; N-(L-Arginino)succinate; N6-(1,2-Dicarboxyethyl)-AMP; (S)-1-Pyrroline-5-carboxylate; N-Acetylaspartylglutamate; beta-Citryl-L-glutamate; N-Acetylaspartylglutamylglutamate

Related pathways:
* Glycolysis / Gluconeogenesis; Citrate cycle (TCA cycle); Arginine biosynthesis; Purine metabolism; Pyrimidine metabolism; Glycine, serine and threonine metabolism; Monobactam biosynthesis; Lysine biosynthesis; Arginine and proline metabolism; Histidine metabolism; beta-Alanine metabolism; Cyanoamino acid metabolism; D-Amino acid metabolism; Glutathione metabolism; Amino sugar and nucleotide sugar metabolism; Pyruvate metabolism; Glyoxylate and dicarboxylate metabolism; Butanoate metabolism; C5-Branched dibasic acid metabolism; Nicotinate and nicotinamide metabolism; Pantothenate and CoA biosynthesis; Porphyrin metabolism; Nitrogen metabolism
